A KEGG organism pathway
Organism: Salmonella enterica subsp. enterica serovar Thompson (Prokaryotes > Bacteria > Enterobacteria > Salmonella)
Derived from the reference map by orthology, which does not show that the pathway is active here.

[Reactions]
- D-Glucose 1-phosphate => dTDP-glucose. dTTP + D-Glucose 1-phosphate <=> Diphosphate + dTDP-glucose (R02328, EC 2.7.7.24). Catalysed by glucose-1-phosphate thymidylyltransferase: IA1_19070.
- dTDP-glucose => dTDP-4-oxo-6-deoxy-D-glucose. dTDP-glucose <=> dTDP-4-oxo-6-deoxy-D-glucose + H2O (R06513, EC 4.2.1.46). Catalysed by dTDP-glucose 4,6-dehydratase: IA1_19065.

The pathway described above: Acarbose and validamycin biosynthesis - Salmonella enterica subsp. enterica serovar Thompson
KEGG pathway sene00525
Class: Metabolism > Biosynthesis of other secondary metabolites
